Model Exported from COBRA Toolbox (sybirg/S12_gem): UDP-N-acetyl-beta-L-quinovosamine biosynthesis
Organism: an organism or community that the file does not name
3 reactions and 2 genes.

reaction | equation | compartment | EC | gene rule | PMID
UDP-N-acetylglucosamine 4,6-dehydratase;UDP-N-acetylglucosamine 4,6-dehydratase (configuration-inverting) | UDP-N-acetyl-alpha-D-glucosamine → UDP-2-acetamido-2,6-dideoxy-beta-L-arabino-hex-4-ulose + H2O | unknownCompartment1 | - | RPPX_RS16350 | -
UDP-2-acetamido-2,6-dideoxy-beta-L-arabino-hex-4-ulose 3-epimerase | UDP-2-acetamido-2,6-dideoxy-beta-L-arabino-hex-4-ulose → UDP-2-acetamido-2,6-dideoxy-beta-L-lyxo-4-hexulose | unknownCompartment1 | - | RPPX_RS16345 | 12464616
UDP-N-acetyl-beta-L-rhamnosamine dehydrogenase | UDP-2-acetamido-2,6-dideoxy-beta-L-lyxo-4-hexulose + NADH-P-OR-NOP + H+ → UDP-N-acetyl-beta-L-rhamnosamine + NAD(P)+ | unknownCompartment1 | - | RPPX_RS16345 | 12464616